blankName (QuantitativeBiology/ai-hackathon-humangem): Formation and hydrolysis of cholesterol esters (part 2 of 2)
Organism: Homo sapiens
179 reactions and 4 genes.

85. Steryl-ester acylhydrolase, EC 3.1.1.13
   cholesterol-ester-cis-vac + H2O => cholesterol + cis-vaccenic acid + H+  (endoplasmic reticulum)
   Genes: LIPA or CEL
   Rhea 10100; KEGG R02115; MetaNetX MNXR107315

86. Acyl-CoA:cholesterol O-acyltransferase, EC 2.3.1.26
   cholesterol + oleoyl-CoA => cholesterol-ester-ol + CoA  (endoplasmic reticulum)
   Genes: SOAT1 or SOAT2
   Evidence: PMID 2760547, 7822296, 9242919
   Rhea 17729; KEGG R01461; MetaNetX MNXR105440, MNXR107008

87. Steryl-ester acylhydrolase, EC 3.1.1.13
   cholesterol-ester-ol + H2O => cholesterol + H+ + oleate  (endoplasmic reticulum)
   Genes: LIPA or CEL
   Evidence: PMID 11230747, 8112342
   Rhea 10100; KEGG R02115; MetaNetX MNXR105447, MNXR107315

88. Acyl-CoA:cholesterol O-acyltransferase, EC 2.3.1.26
   (9E)-octadecenoyl-CoA + cholesterol => cholesterol-ester-9-octa + CoA  (endoplasmic reticulum)
   Genes: SOAT1 or SOAT2
   Rhea 17729; KEGG R01461; MetaNetX MNXR107008

89. Steryl-ester acylhydrolase, EC 3.1.1.13
   cholesterol-ester-9-octa + H2O => cholesterol + elaidate + H+  (endoplasmic reticulum)
   Genes: LIPA or CEL
   Rhea 10100; KEGG R02115; MetaNetX MNXR107315

90. Acyl-CoA:cholesterol O-acyltransferase, EC 2.3.1.26
   (7Z)-octadecenoyl-CoA + cholesterol => cholesterol-ester-7-octade + CoA  (endoplasmic reticulum)
   Genes: SOAT1 or SOAT2
   Rhea 17729; KEGG R01461; MetaNetX MNXR107008

91. Steryl-ester acylhydrolase, EC 3.1.1.13
   cholesterol-ester-7-octade + H2O => (7Z)-octadecenoic acid + cholesterol + H+  (endoplasmic reticulum)
   Genes: LIPA or CEL
   Rhea 10100; KEGG R02115; MetaNetX MNXR107315

92. Acyl-CoA:cholesterol O-acyltransferase, EC 2.3.1.26
   (6Z,9Z)-octadecadienoyl-CoA + cholesterol => cholesterol-ester-6,9-octa + CoA  (endoplasmic reticulum)
   Genes: SOAT1 or SOAT2
   Rhea 17729; KEGG R01461; MetaNetX MNXR107008

93. Steryl-ester acylhydrolase, EC 3.1.1.13
   cholesterol-ester-6,9-octa + H2O => (6Z,9Z)-octadecadienoic acid + cholesterol + H+  (endoplasmic reticulum)
   Genes: LIPA or CEL
   Rhea 10100; KEGG R02115; MetaNetX MNXR107315

94. Acyl-CoA:cholesterol O-acyltransferase, EC 2.3.1.26
   cholesterol + nonadecanoyl-CoA => cholesterol-ester-nanode + CoA  (endoplasmic reticulum)
   Genes: SOAT1 or SOAT2
   Rhea 17729; KEGG R01461; MetaNetX MNXR107008

95. Steryl-ester acylhydrolase, EC 3.1.1.13
   cholesterol-ester-nanode + H2O => cholesterol + H+ + nonadecylic acid  (endoplasmic reticulum)
   Genes: LIPA or CEL
   Rhea 10100; KEGG R02115; MetaNetX MNXR107315

96. Acyl-CoA:cholesterol O-acyltransferase, EC 2.3.1.26
   cholesterol + eicosanoyl-CoA => cholesterol-ester-eico + CoA  (endoplasmic reticulum)
   Genes: SOAT1 or SOAT2
   Rhea 17729; KEGG R01461; MetaNetX MNXR107008

97. Steryl-ester acylhydrolase, EC 3.1.1.13
   cholesterol-ester-eico + H2O => cholesterol + eicosanoate + H+  (endoplasmic reticulum)
   Genes: LIPA or CEL
   Rhea 10100; KEGG R02115; MetaNetX MNXR107315

98. Acyl-CoA:cholesterol O-acyltransferase, EC 2.3.1.26
   (13Z)-eicosenoyl-CoA + cholesterol => cholesterol-ester-13-eicose + CoA  (endoplasmic reticulum)
   Genes: SOAT1 or SOAT2
   Rhea 17729; KEGG R01461; MetaNetX MNXR107008

99. Steryl-ester acylhydrolase, EC 3.1.1.13
   cholesterol-ester-13-eicose + H2O => (13Z)-eicosenoic acid + cholesterol + H+  (endoplasmic reticulum)
   Genes: LIPA or CEL
   Rhea 10100; KEGG R02115; MetaNetX MNXR107315

100. Acyl-CoA:cholesterol O-acyltransferase, EC 2.3.1.26
   (11Z)-eicosenoyl-CoA + cholesterol => cholesterol-ester-11-eico + CoA  (endoplasmic reticulum)
   Genes: SOAT1 or SOAT2
   Rhea 17729; KEGG R01461; MetaNetX MNXR107008

101. Steryl-ester acylhydrolase, EC 3.1.1.13
   cholesterol-ester-11-eico + H2O => cholesterol + cis-gondoic acid + H+  (endoplasmic reticulum)
   Genes: LIPA or CEL
   Rhea 10100; KEGG R02115; MetaNetX MNXR107315

102. Acyl-CoA:cholesterol O-acyltransferase, EC 2.3.1.26
   9-eicosenoyl-CoA + cholesterol => cholesterol-ester-9-eicose + CoA  (endoplasmic reticulum)
   Genes: SOAT1 or SOAT2
   Rhea 17729; KEGG R01461; MetaNetX MNXR107008

103. Steryl-ester acylhydrolase, EC 3.1.1.13
   cholesterol-ester-9-eicose + H2O => 9-eicosenoic acid + cholesterol + H+  (endoplasmic reticulum)
   Genes: LIPA or CEL
   Rhea 10100; KEGG R02115; MetaNetX MNXR107315

104. Acyl-CoA:cholesterol O-acyltransferase, EC 2.3.1.26
   (8Z,11Z)-eicosadienoyl-CoA + cholesterol => cholesterol-ester-8,11-eico + CoA  (endoplasmic reticulum)
   Genes: SOAT1 or SOAT2
   Rhea 17729; KEGG R01461; MetaNetX MNXR107008

105. Steryl-ester acylhydrolase, EC 3.1.1.13
   cholesterol-ester-8,11-eico + H2O => 8,11-eicosadienoic acid + cholesterol + H+  (endoplasmic reticulum)
   Genes: LIPA or CEL
   Rhea 10100; KEGG R02115; MetaNetX MNXR107315

106. Acyl-CoA:cholesterol O-acyltransferase, EC 2.3.1.26
   (5Z,8Z,11Z)-eicosatrienoyl-CoA + cholesterol => cholesterol-ester-5,8,11-eico + CoA  (endoplasmic reticulum)
   Genes: SOAT1 or SOAT2
   Rhea 17729; KEGG R01461; MetaNetX MNXR107008

107. Steryl-ester acylhydrolase, EC 3.1.1.13
   cholesterol-ester-5,8,11-eico + H2O => cholesterol + H+ + mead acid  (endoplasmic reticulum)
   Genes: LIPA or CEL
   Rhea 10100; KEGG R02115; MetaNetX MNXR107315

108. Acyl-CoA:cholesterol O-acyltransferase, EC 2.3.1.26
   cholesterol + heneicosanoyl-CoA => cholesterol-ester-heneico + CoA  (endoplasmic reticulum)
   Genes: SOAT1 or SOAT2
   Rhea 17729; KEGG R01461; MetaNetX MNXR107008

109. Steryl-ester acylhydrolase, EC 3.1.1.13
   cholesterol-ester-heneico + H2O => cholesterol + H+ + heneicosanoic acid  (endoplasmic reticulum)
   Genes: LIPA or CEL
   Rhea 10100; KEGG R02115; MetaNetX MNXR107315

110. Acyl-CoA:cholesterol O-acyltransferase, EC 2.3.1.26
   cholesterol + docosanoyl-CoA => cholesterol-ester-docosa + CoA  (endoplasmic reticulum)
   Genes: SOAT1 or SOAT2
   Rhea 17729; KEGG R01461; MetaNetX MNXR107008

111. Steryl-ester acylhydrolase, EC 3.1.1.13
   cholesterol-ester-docosa + H2O => behenic acid + cholesterol + H+  (endoplasmic reticulum)
   Genes: LIPA or CEL
   Rhea 10100; KEGG R02115; MetaNetX MNXR107315

112. Acyl-CoA:cholesterol O-acyltransferase, EC 2.3.1.26
   (13Z)-docosenoyl-CoA + cholesterol => cholesterol-ester-13-docose + CoA  (endoplasmic reticulum)
   Genes: SOAT1 or SOAT2
   Rhea 17729; KEGG R01461; MetaNetX MNXR107008

113. Steryl-ester acylhydrolase, EC 3.1.1.13
   cholesterol-ester-13-docose + H2O => cholesterol + cis-erucic acid + H+  (endoplasmic reticulum)
   Genes: LIPA or CEL
   Rhea 10100; KEGG R02115; MetaNetX MNXR107315

114. Acyl-CoA:cholesterol O-acyltransferase, EC 2.3.1.26
   (11Z)-docosenoyl-CoA + cholesterol => cholesterol-ester-11-docose + CoA  (endoplasmic reticulum)
   Genes: SOAT1 or SOAT2
   Rhea 17729; KEGG R01461; MetaNetX MNXR107008

115. Steryl-ester acylhydrolase, EC 3.1.1.13
   cholesterol-ester-11-docose + H2O => cholesterol + cis-cetoleic acid + H+  (endoplasmic reticulum)
   Genes: LIPA or CEL
   Rhea 10100; KEGG R02115; MetaNetX MNXR107315

116. Acyl-CoA:cholesterol O-acyltransferase, EC 2.3.1.26
   cholesterol + tricosanoyl-CoA => cholesterol-ester-trico + CoA  (endoplasmic reticulum)
   Genes: SOAT1 or SOAT2
   Rhea 17729; KEGG R01461; MetaNetX MNXR107008

117. Steryl-ester acylhydrolase, EC 3.1.1.13
   cholesterol-ester-trico + H2O => cholesterol + H+ + tricosanoic acid  (endoplasmic reticulum)
   Genes: LIPA or CEL
   Rhea 10100; KEGG R02115; MetaNetX MNXR107315

118. Acyl-CoA:cholesterol O-acyltransferase, EC 2.3.1.26
   cholesterol + tetracosanoyl-CoA => cholesterol-ester-tetraco + CoA  (endoplasmic reticulum)
   Genes: SOAT1 or SOAT2
   Rhea 17729; KEGG R01461; MetaNetX MNXR107008

119. Steryl-ester acylhydrolase, EC 3.1.1.13
   cholesterol-ester-tetraco + H2O => cholesterol + H+ + lignocerate  (endoplasmic reticulum)
   Genes: LIPA or CEL
   Rhea 10100; KEGG R02115; MetaNetX MNXR107315

120. Acyl-CoA:cholesterol O-acyltransferase, EC 2.3.1.26
   (15Z)-tetracosenoyl-CoA + cholesterol => cholesterol-ester-15-tetra + CoA  (endoplasmic reticulum)
   Genes: SOAT1 or SOAT2
   Rhea 17729; KEGG R01461; MetaNetX MNXR107008

121. Steryl-ester acylhydrolase, EC 3.1.1.13
   cholesterol-ester-15-tetra + H2O => cholesterol + H+ + nervonic acid  (endoplasmic reticulum)
   Genes: LIPA or CEL
   Rhea 10100; KEGG R02115; MetaNetX MNXR107315

122. Acyl-CoA:cholesterol O-acyltransferase, EC 2.3.1.26
   cholesterol + hexacosanoyl-CoA => cholesterol-ester-hexacosa + CoA  (endoplasmic reticulum)
   Genes: SOAT1 or SOAT2
   Rhea 17729; KEGG R01461; MetaNetX MNXR107008

123. Steryl-ester acylhydrolase, EC 3.1.1.13
   cholesterol-ester-hexacosa + H2O => cerotic acid + cholesterol + H+  (endoplasmic reticulum)
   Genes: LIPA or CEL
   Rhea 10100; KEGG R02115; MetaNetX MNXR107315

124. Acyl-CoA:cholesterol O-acyltransferase, EC 2.3.1.26
   cholesterol + hexacosenoyl-CoA => cholesterol-ester-hexecose + CoA  (endoplasmic reticulum)
   Genes: SOAT1 or SOAT2
   Rhea 17729; KEGG R01461; MetaNetX MNXR107008

125. Steryl-ester acylhydrolase, EC 3.1.1.13
   cholesterol-ester-hexecose + H2O => cholesterol + H+ + ximenic acid  (endoplasmic reticulum)
   Genes: LIPA or CEL
   Rhea 10100; KEGG R02115; MetaNetX MNXR107315

126. Acyl-CoA:cholesterol O-acyltransferase, EC 2.3.1.26
   cholesterol + linolenoyl-CoA => cholesterol-ester-linolen + CoA  (endoplasmic reticulum)
   Genes: SOAT1 or SOAT2
   Evidence: PMID 2760547, 7822296, 9242919
   Rhea 17729; KEGG R01461; MetaNetX MNXR105442, MNXR107008

127. Steryl-ester acylhydrolase, EC 3.1.1.13
   cholesterol-ester-linolen + H2O => cholesterol + H+ + linolenate  (endoplasmic reticulum)
   Genes: LIPA or CEL
   Evidence: PMID 11230747, 8112342
   Rhea 10100; KEGG R02115; MetaNetX MNXR105449, MNXR107315

128. Acyl-CoA:cholesterol O-acyltransferase, EC 2.3.1.26
   (6Z,9Z,12Z,15Z)-octadecatetraenoyl-CoA + cholesterol => cholesterol-ester-6,9,12,15-octa + CoA  (endoplasmic reticulum)
   Genes: SOAT1 or SOAT2
   Rhea 17729; KEGG R01461; MetaNetX MNXR107008

129. Steryl-ester acylhydrolase, EC 3.1.1.13
   cholesterol-ester-6,9,12,15-octa + H2O => cholesterol + H+ + stearidonic acid  (endoplasmic reticulum)
   Genes: LIPA or CEL
   Rhea 10100; KEGG R02115; MetaNetX MNXR107315

130. Acyl-CoA:cholesterol O-acyltransferase, EC 2.3.1.26
   (8Z,11Z,14Z,17Z)-eicosatetraenoyl-CoA + cholesterol => cholesterol-ester-8,11,14,17-eico + CoA  (endoplasmic reticulum)
   Genes: SOAT1 or SOAT2
   Rhea 17729; KEGG R01461; MetaNetX MNXR107008

131. Steryl-ester acylhydrolase, EC 3.1.1.13
   cholesterol-ester-8,11,14,17-eico + H2O => cholesterol + H+ + omega-3-arachidonic acid  (endoplasmic reticulum)
   Genes: LIPA or CEL
   Rhea 10100; KEGG R02115; MetaNetX MNXR107315

132. Acyl-CoA:cholesterol O-acyltransferase, EC 2.3.1.26
   (5Z,8Z,11Z,14Z,17Z)-eicosapentaenoyl-CoA + cholesterol => cholesterol-ester-5,8,11,14,17-eico + CoA  (endoplasmic reticulum)
   Genes: SOAT1 or SOAT2
   Rhea 17729; KEGG R01461; MetaNetX MNXR107008

133. Steryl-ester acylhydrolase, EC 3.1.1.13
   cholesterol-ester-5,8,11,14,17-eico + H2O => cholesterol + EPA + H+  (endoplasmic reticulum)
   Genes: LIPA or CEL
   Rhea 10100; KEGG R02115; MetaNetX MNXR107315

134. Acyl-CoA:cholesterol O-acyltransferase, EC 2.3.1.26
   (7Z,10Z,13Z,16Z,19Z)-docosapentaenoyl-CoA + cholesterol => cholesterol-ester-7,10,13,16,19-docosa + CoA  (endoplasmic reticulum)
   Genes: SOAT1 or SOAT2
   Rhea 17729; KEGG R01461; MetaNetX MNXR107008

135. Steryl-ester acylhydrolase, EC 3.1.1.13
   cholesterol-ester-7,10,13,16,19-docosa + H2O => cholesterol + DPA + H+  (endoplasmic reticulum)
   Genes: LIPA or CEL
   Rhea 10100; KEGG R02115; MetaNetX MNXR107315

136. Acyl-CoA:cholesterol O-acyltransferase, EC 2.3.1.26
   (9Z,12Z,15Z,18Z,21Z)-tetracosapentaenoyl-CoA + cholesterol => cholesterol-ester-9,12,15,18,21-tetra + CoA  (endoplasmic reticulum)
   Genes: SOAT1 or SOAT2
   Rhea 17729; KEGG R01461; MetaNetX MNXR107008

137. Steryl-ester acylhydrolase, EC 3.1.1.13
   cholesterol-ester-9,12,15,18,21-tetra + H2O => (9Z,12Z,15Z,18Z,21Z)-TPA + cholesterol + H+  (endoplasmic reticulum)
   Genes: LIPA or CEL
   Rhea 10100; KEGG R02115; MetaNetX MNXR107315

138. Acyl-CoA:cholesterol O-acyltransferase, EC 2.3.1.26
   (6Z,9Z,12Z,15Z,18Z,21Z)-tetracosahexaenoyl-CoA + cholesterol => cholesterol-ester-6,9,12,15,18,21-tetra + CoA  (endoplasmic reticulum)
   Genes: SOAT1 or SOAT2
   Rhea 17729; KEGG R01461; MetaNetX MNXR107008

139. Steryl-ester acylhydrolase, EC 3.1.1.13
   cholesterol-ester-6,9,12,15,18,21-tetra + H2O => (6Z,9Z,12Z,15Z,18Z,21Z)-THA + cholesterol + H+  (endoplasmic reticulum)
   Genes: LIPA or CEL
   Rhea 10100; KEGG R02115; MetaNetX MNXR107315

140. Acyl-CoA:cholesterol O-acyltransferase, EC 2.3.1.26
   (4Z,7Z,10Z,13Z,16Z,19Z)-docosahexaenoyl-CoA + cholesterol => cholesterol-ester-4,7,10,13,16,19-doco + CoA  (endoplasmic reticulum)
   Genes: SOAT1 or SOAT2
   Rhea 17729; KEGG R01461; MetaNetX MNXR107008

141. Steryl-ester acylhydrolase, EC 3.1.1.13
   cholesterol-ester-4,7,10,13,16,19-doco + H2O => cholesterol + DHA + H+  (endoplasmic reticulum)
   Genes: LIPA or CEL
   Rhea 10100; KEGG R02115; MetaNetX MNXR107315

142. Acyl-CoA:cholesterol O-acyltransferase, EC 2.3.1.26
   (11Z,14Z,17Z)-eicosatrienoyl-CoA + cholesterol => cholesterol-ester-11,14,17-eico + CoA  (endoplasmic reticulum)
   Genes: SOAT1 or SOAT2
   Rhea 17729; KEGG R01461; MetaNetX MNXR107008

143. Steryl-ester acylhydrolase, EC 3.1.1.13
   cholesterol-ester-11,14,17-eico + H2O => (11Z,14Z,17Z)-eicosatrienoic acid + cholesterol + H+  (endoplasmic reticulum)
   Genes: LIPA or CEL
   Rhea 10100; KEGG R02115; MetaNetX MNXR107315

144. Acyl-CoA:cholesterol O-acyltransferase, EC 2.3.1.26
   13,16,19-docosatrienoyl-CoA + cholesterol => cholesterol-ester-13,16,19-doco + CoA  (endoplasmic reticulum)
   Genes: SOAT1 or SOAT2
   Rhea 17729; KEGG R01461; MetaNetX MNXR107008

145. Steryl-ester acylhydrolase, EC 3.1.1.13
   cholesterol-ester-13,16,19-doco + H2O => 13,16,19-docosatrienoic acid + cholesterol + H+  (endoplasmic reticulum)
   Genes: LIPA or CEL
   Rhea 10100; KEGG R02115; MetaNetX MNXR107315

146. Acyl-CoA:cholesterol O-acyltransferase, EC 2.3.1.26
   10,13,16,19-docosatetraenoyl-CoA + cholesterol => cholesterol-ester-10,13,16,19-docosa + CoA  (endoplasmic reticulum)
   Genes: SOAT1 or SOAT2
   Rhea 17729; KEGG R01461; MetaNetX MNXR107008

147. Acyl-CoA:cholesterol O-acyltransferase, EC 2.3.1.26
   12,15,18,21-tetracosatetraenoyl-CoA + cholesterol => cholesterol-ester-12,15,18,21-tetracosa + CoA  (endoplasmic reticulum)
   Genes: SOAT1 or SOAT2
   Rhea 17729; KEGG R01461; MetaNetX MNXR107008

148. Steryl-ester acylhydrolase, EC 3.1.1.13
   cholesterol-ester-12,15,18,21-tetracosa + H2O => 12,15,18,21-tetracosatetraenoic acid + cholesterol + H+  (endoplasmic reticulum)
   Genes: LIPA or CEL
   Rhea 10100; KEGG R02115; MetaNetX MNXR107315

149. Acyl-CoA:cholesterol O-acyltransferase, EC 2.3.1.26
   cholesterol + linoleoyl-CoA => cholesterol-ester-lin + CoA  (endoplasmic reticulum)
   Genes: SOAT1 or SOAT2
   Evidence: PMID 2760547, 7822296, 9242919
   Rhea 17729; KEGG R01461; MetaNetX MNXR105441, MNXR107008

150. Steryl-ester acylhydrolase, EC 3.1.1.13
   cholesterol-ester-lin + H2O => cholesterol + H+ + linoleate  (endoplasmic reticulum)
   Genes: LIPA or CEL
   Evidence: PMID 11230747, 8112342
   Rhea 10100; KEGG R02115; MetaNetX MNXR105448, MNXR107315

151. Acyl-CoA:cholesterol O-acyltransferase, EC 2.3.1.26
   cholesterol + gamma-linolenoyl-CoA => cholesterol-ester-gamma-lin + CoA  (endoplasmic reticulum)
   Genes: SOAT1 or SOAT2
   Evidence: PMID 2760547, 7822296, 9242919
   Rhea 17729; KEGG R01461; MetaNetX MNXR105443, MNXR107008

152. Steryl-ester acylhydrolase, EC 3.1.1.13
   cholesterol-ester-gamma-lin + H2O => cholesterol + gamma-linolenate + H+  (endoplasmic reticulum)
   Genes: LIPA or CEL
   Evidence: PMID 11230747, 8112342
   Rhea 10100; KEGG R02115; MetaNetX MNXR105450, MNXR107315

153. Acyl-CoA:cholesterol O-acyltransferase, EC 2.3.1.26
   cholesterol + dihomo-gamma-linolenoyl-CoA => cholesterol-ester-dihomo-gamma + CoA  (endoplasmic reticulum)
   Genes: SOAT1 or SOAT2
   Rhea 17729; KEGG R01461; MetaNetX MNXR107008

154. Steryl-ester acylhydrolase, EC 3.1.1.13
   cholesterol-ester-dihomo-gamma + H2O => cholesterol + dihomo-gamma-linolenate + H+  (endoplasmic reticulum)
   Genes: LIPA or CEL
   Rhea 10100; KEGG R02115; MetaNetX MNXR107315

155. Acyl-CoA:cholesterol O-acyltransferase, EC 2.3.1.26
   arachidonyl-CoA + cholesterol => cholesterol-ester-arach + CoA  (endoplasmic reticulum)
   Genes: SOAT1 or SOAT2
   Evidence: PMID 2760547, 7822296, 9242919
   Rhea 17729; KEGG R01461; MetaNetX MNXR105444, MNXR107008

156. Steryl-ester acylhydrolase, EC 3.1.1.13
   cholesterol-ester-arach + H2O => arachidonate + cholesterol + H+  (endoplasmic reticulum)
   Genes: LIPA or CEL
   Evidence: PMID 11230747, 8112342
   Rhea 10100; KEGG R02115; MetaNetX MNXR105451, MNXR107315

157. Acyl-CoA:cholesterol O-acyltransferase, EC 2.3.1.26
   (7Z,10Z,13Z,16Z)-docosatetraenoyl-CoA + cholesterol => cholesterol-ester-7,10,13,16-docosa + CoA  (endoplasmic reticulum)
   Genes: SOAT1 or SOAT2
   Rhea 17729; KEGG R01461; MetaNetX MNXR107008

158. Steryl-ester acylhydrolase, EC 3.1.1.13
   cholesterol-ester-7,10,13,16-docosa + H2O => adrenic acid + cholesterol + H+  (endoplasmic reticulum)
   Genes: LIPA or CEL
   Rhea 10100; KEGG R02115; MetaNetX MNXR107315

159. Acyl-CoA:cholesterol O-acyltransferase, EC 2.3.1.26
   (9Z,12Z,15Z,18Z)-tetracosatetraenoyl-CoA + cholesterol => cholesterol-ester-9,12,15,18-tetraco + CoA  (endoplasmic reticulum)
   Genes: SOAT1 or SOAT2
   Rhea 17729; KEGG R01461; MetaNetX MNXR107008

160. Steryl-ester acylhydrolase, EC 3.1.1.13
   cholesterol-ester-9,12,15,18-tetraco + H2O => (9Z,12Z,15Z,18Z)-TTA + cholesterol + H+  (endoplasmic reticulum)
   Genes: LIPA or CEL
   Rhea 10100; KEGG R02115; MetaNetX MNXR107315

161. Acyl-CoA:cholesterol O-acyltransferase, EC 2.3.1.26
   (6Z,9Z,12Z,15Z,18Z)-tetracosapentaenoyl-CoA + cholesterol => cholesterol-ester-6,9,12,15,18-tetraco + CoA  (endoplasmic reticulum)
   Genes: SOAT1 or SOAT2
   Rhea 17729; KEGG R01461; MetaNetX MNXR107008

162. Steryl-ester acylhydrolase, EC 3.1.1.13
   cholesterol-ester-6,9,12,15,18-tetraco + H2O => (6Z,9Z,12Z,15Z,18Z)-TPA + cholesterol + H+  (endoplasmic reticulum)
   Genes: LIPA or CEL
   Rhea 10100; KEGG R02115; MetaNetX MNXR107315

163. Acyl-CoA:cholesterol O-acyltransferase, EC 2.3.1.26
   (4Z,7Z,10Z,13Z,16Z)-docosapentaenoyl-CoA + cholesterol => cholesterol-ester-4,7,10,13,16-docosa + CoA  (endoplasmic reticulum)
   Genes: SOAT1 or SOAT2
   Rhea 17729; KEGG R01461; MetaNetX MNXR107008

164. Steryl-ester acylhydrolase, EC 3.1.1.13
   cholesterol-ester-4,7,10,13,16-docosa + H2O => (4Z,7Z,10Z,13Z,16Z)-DPA + cholesterol + H+  (endoplasmic reticulum)
   Genes: LIPA or CEL
   Rhea 10100; KEGG R02115; MetaNetX MNXR107315

165. Acyl-CoA:cholesterol O-acyltransferase, EC 2.3.1.26
   (11Z,14Z)-eicosadienoyl-CoA + cholesterol => cholesterol-ester-11,14-eicosa + CoA  (endoplasmic reticulum)
   Genes: SOAT1 or SOAT2
   Rhea 17729; KEGG R01461; MetaNetX MNXR107008

166. Steryl-ester acylhydrolase, EC 3.1.1.13
   cholesterol-ester-11,14-eicosa + H2O => (11Z,14Z)-eicosadienoic acid + cholesterol + H+  (endoplasmic reticulum)
   Genes: LIPA or CEL
   Rhea 10100; KEGG R02115; MetaNetX MNXR107315

167. Acyl-CoA:cholesterol O-acyltransferase, EC 2.3.1.26
   (13Z,16Z)-docosadienoyl-CoA + cholesterol => cholesterol-ester-13,16-docosa + CoA  (endoplasmic reticulum)
   Genes: SOAT1 or SOAT2
   Rhea 17729; KEGG R01461; MetaNetX MNXR107008

168. Steryl-ester acylhydrolase, EC 3.1.1.13
   cholesterol-ester-13,16-docosa + H2O => (13Z,16Z)-docosadienoic acid + cholesterol + H+  (endoplasmic reticulum)
   Genes: LIPA or CEL
   Rhea 10100; KEGG R02115; MetaNetX MNXR107315

169. Acyl-CoA:cholesterol O-acyltransferase, EC 2.3.1.26
   10,13,16-docosatrienoyl-CoA + cholesterol => cholesterol-ester-10,13,16-docosa + CoA  (endoplasmic reticulum)
   Genes: SOAT1 or SOAT2
   Rhea 17729; KEGG R01461; MetaNetX MNXR107008

170. Steryl-ester acylhydrolase, EC 3.1.1.13
   cholesterol-ester-10,13,16-docosa + H2O => 10,13,16-docosatriynoic acid + cholesterol + H+  (endoplasmic reticulum)
   Genes: LIPA or CEL
   Rhea 10100; KEGG R02115; MetaNetX MNXR107315

171. Steryl-ester acylhydrolase, EC 3.1.1.13
   cholesterol-ester-tridec + H2O => cholesterol + H+ + tridecylic acid  (lysosome)
   Genes: LIPA or CEL
   Rhea 10100; KEGG R02115; MetaNetX MNXR107315

172. Steryl-ester acylhydrolase, EC 3.1.1.13
   cholesterol-ester-penta + H2O => cholesterol + H+ + pentadecylic acid  (lysosome)
   Genes: LIPA or CEL
   Rhea 10100; KEGG R02115; MetaNetX MNXR107315

173. Steryl-ester acylhydrolase, EC 3.1.1.13
   cholesterol-ester-palm + H2O => cholesterol + H+ + palmitate  (lysosome)
   Genes: LIPA or CEL
   Evidence: PMID 11230747, 8112342
   Rhea 10100; KEGG R02115; MetaNetX MNXR105445, MNXR107315

174. Steryl-ester acylhydrolase, EC 3.1.1.13
   cholesterol-ester-palmn + H2O => cholesterol + H+ + palmitolate  (lysosome)
   Genes: LIPA or CEL
   Rhea 10100; KEGG R02115; MetaNetX MNXR105446

175. Steryl-ester acylhydrolase, EC 3.1.1.13
   cholesterol-ester-stea + H2O => cholesterol + H+ + stearate  (lysosome)
   Genes: LIPA or CEL
   Evidence: PMID 11230747, 8112342
   Rhea 10100; KEGG R02115; MetaNetX MNXR107315

176. Steryl-ester acylhydrolase, EC 3.1.1.13
   cholesterol-ester-ol + H2O => cholesterol + H+ + oleate  (lysosome)
   Genes: LIPA or CEL
   Evidence: PMID 11230747, 8112342
   Rhea 10100; KEGG R02115; MetaNetX MNXR105447, MNXR107315

177. Steryl-ester acylhydrolase, EC 3.1.1.13
   cholesterol-ester-nanode + H2O => cholesterol + H+ + nonadecylic acid  (lysosome)
   Genes: LIPA or CEL
   Rhea 10100; KEGG R02115; MetaNetX MNXR107315

178. Steryl-ester acylhydrolase, EC 3.1.1.13
   cholesterol-ester-trico + H2O => cholesterol + H+ + tricosanoic acid  (lysosome)
   Genes: LIPA or CEL
   Rhea 10100; KEGG R02115; MetaNetX MNXR107315

179. Steryl-ester acylhydrolase, EC 3.1.1.13
   cholesterol-ester-tetraco + H2O => cholesterol + H+ + lignocerate  (lysosome)
   Genes: LIPA or CEL
   Rhea 10100; KEGG R02115; MetaNetX MNXR107315